One subsystem of Path2Models BMID000000142239, a genome-scale metabolic model of Prevotella dentalis (strain ATCC 49559 / DSM 3688 / JCM 13448 / NCTC 12043 / ES 2772): 1 reaction and 1 gene.
The model assigns no subsystems; reactions are grouped by the KEGG pathway of their KEGG reaction, so a group may be only a fragment of its pathway. Arrows are two-way because the pipeline did not curate directions.

1. sedoheptulose-7-phosphate:D-glyceraldehyde-3-phosphate glycolaldehydetransferase, EC 2.2.1.-, 2.2.1.1
   sedoheptulose 7-phosphate(2-) + 1-deoxy-1-imino-D-erythrose 4-phosphate <-> 3-amino-3-deoxy-D-fructose 6-phosphate + D-ribose 5-phosphate  (intracellular)
   Genes: Prede_1738

Subsystem: Biosynthesis of ansamycins